Biotin metabolism in Escherichia coli JB1 95
Subsystem of AGORA2 Escherichia coli JB1 95, a genome-scale metabolic model of Escherichia coli JB1 95, version 2.01. It holds 19 reactions and 12 genes.

reaction | equation | compartment | EC | gene rule | PMID
8-amino-7-oxononanoate synthase | L-alanine + H+ + Pimeloyl-CoA <=> 8-Amino-7-oxononanoate + CO2 + CoA | cytosol | 2.3.1.47 | - | -
adenosylmethionine-8-amino-7-oxononanoate transaminase | 8-Amino-7-oxononanoate + S-Adenosyl-L-methionine <=> S-Adenosyl-4-methylthio-2-oxobutanoate + 7,8-Diaminononanoate | cytosol | 2.6.1.62 | 869682.4.2144.peg | -
dethiobiotin synthase | ATP + CO2 + 7,8-Diaminononanoate => ADP + Dethiobiotin + 3 H+ + phosphate | cytosol | 6.3.3.3 | 869682.4.2148.peg or 869682.4.3813.peg | -
Biotin synthase | S-Adenosyl-L-methionine + Dethiobiotin + Sulfur => Biotin + 5-Deoxyadenosine + H+ + L-methionine | cytosol | 2.8.1.6 | 869682.4.2145.peg | -
Biotin-amide amidohydrolase | Biotin amide + H2O <=> Biotin + Ammonium | cytosol | - | WP_001298964.1 or ECJB195_RS25525 | -
Biotin sulfoxide reductase | d-biotin d-sulfoxide + H+ + NADH => Biotin + H2O + NAD+ | cytosol | 1.-.-.- | ECJB195_RS05495 | -
Biotin sulfoxide reductase | d-biotin d-sulfoxide + H+ + NADPH => Biotin + H2O + NADP+ | cytosol | 1.-.-.- | ECJB195_RS05495 | -
biotin-carboxyl-carrier-protein:carbon-dioxide ligase (ADP-forming) | Holocarboxylase (biotin covalent bound to Lys residue of apoC) + ATP + Bicarbonate => ADP + Carboxybiotin-carboxyl-carrier protein + H+ + phosphate | cytosol | - | (ECJB195_RS12870 and ECJB195_RS13995 and ECJB195_RS12865 and unknown gene) or WP_000815554.1 | -
Biotinidase (Biotin) | Biocytin + H2O => Biotin + L-lysine | cytosol | 3.5.1.12 | ECJB195_RS25525 or WP_001298964.1 | -
Malonyl-CoA methyltransferase BioC | S-Adenosyl-L-methionine + Malonyl-CoA => S-Adenosyl-L-homocysteine + Malonyl-CoA methyl ester | cytosol | 2.1.1.197 | - | -
Malonyl-CoA condensation catalyzed by FabH | H+ + Malonyl-[acyl-carrier protein] + Malonyl-CoA methyl ester => 3-ketoglutaryl-ACP methyl ester + CO2 + CoA | cytosol | - | - | -
3-ketoacyl-ACP-reductase (FabG) | 3-ketoglutaryl-ACP methyl ester + H+ + NADPH => 3-hydroxyglutaryl-ACP methyl ester + NADP+ | cytosol | - | - | -
3-hydroxyacyl-ACP-dehydratase (FabZ) | 3-hydroxyglutaryl-ACP methyl ester => Enoylglutaryl-ACP methyl ester + H2O | cytosol | - | - | -
Enoyl-ACP-reductase (FabI) | Enoylglutaryl-ACP methyl ester + H+ + NADPH => Glutaryl-ACP methyl ester + NADP+ | cytosol | - | - | -
Glutaryl-ACP condensation catalyzed by FabB or FabF | Glutaryl-ACP methyl ester + H+ + Malonyl-[acyl-carrier protein] => 3-ketopimeloyl-ACP methyl ester + acyl carrier protein + CO2 | cytosol | - | - | -
3-ketoacyl-ACP-reductase (FabG) | 3-ketopimeloyl-ACP methyl ester + H+ + NADPH => 3-hydroxypimeloyl-ACP methyl ester + NADP+ | cytosol | - | - | -
3-hydroxyacyl-ACP-dehydratase (FabZ) | 3-hydroxypimeloyl-ACP methyl ester => Enoylpimeloyl-ACP methyl ester + H2O | cytosol | - | - | -
Enoyl-ACP-reductase (FabI) | Enoylpimeloyl-ACP methyl ester + H+ + NADPH => NADP+ + Pimeloyl-ACP methyl ester | cytosol | - | - | -
Cleavage of ester from pimeloyl-ACP methyl ester (BioH) | H2O + Pimeloyl-ACP methyl ester => H+ + methanol + Pimeloyl-ACP | cytosol | 3.1.1.85 | 869682.4.2619_4.peg | -